Valine, leucine, and isoleucine metabolism in Bacillus thuringiensis serovar pakistani str T13001
Subsystem of AGORA2 Bacillus thuringiensis serovar pakistani str T13001, a genome-scale metabolic model of Bacillus thuringiensis serovar pakistani str T13001, version 2.01. It holds 42 reactions and 48 genes.

reaction | equation | compartment | EC | gene rule | PMID
2MEBCOADH: (S)-2-methylbutanoyl-CoA:enzyme N6-(dihydrolipoyl)lysine S-(2-methylbutanoyl)transferase | 2-methylbutanoyl-CoA(4-) + dihydrolipoamide <=> S-(2-Methylbutanoyl)-dihydrolipoamide + CoA | cytosol | 2.3.1.168 | BTHUR0005_RS19875 | -
3MEBCOADH: 3-methylbutanoyl-CoA:enzyme N6-(dihydrolipoyl)lysine | dihydrolipoamide + Isovaleryl-CoA <=> S-(2-Methylbutanoyl)-dihydrolipoamide + CoA | cytosol | 2.3.1.168 | BTHUR0005_RS19875 | -
LPAMMBT2 | 2-Methyl-1-hydroxybutyl-TPP + lipoamide <=> S-(2-Methylbutanoyl)-dihydrolipoamide + Thiamine diphosphate | cytosol | 1.2.4.4 | BTHUR0005_RS19885 and BTHUR0005_RS19880 | -
3MOBDC2: Branched-chain alpha-keto acid dehydrogenase, E1 component, beta subunit (EC 1.2.4.4) | 3-methyl-2-oxobutanoate + H+ + Thiamine diphosphate => 2-Methyl-1-hydroxypropyl-TPP + CO2 | cytosol | 1.2.4.4 | BTHUR0005_RS19885 and BTHUR0005_RS19880 | -
LPAMMPT | 2-Methyl-1-hydroxypropyl-TPP + lipoamide <=> S-(2-Methylpropanoyl)-dihydrolipoamide + Thiamine diphosphate | cytosol | 1.2.4.4 | BTHUR0005_RS19885 and BTHUR0005_RS19880 | -
DHLCOALT: 2-methylpropanoyl-coa[c]:enzyme N6-(dihydrolipoyl)lysine | dihydrolipoamide + isobutyryl-CoA(4-) <=> S-(2-Methylpropanoyl)-dihydrolipoamide + CoA | cytosol | 2.3.1.168 | BTHUR0005_RS19875 | -
3MOPDC2: 3 methyl 2 oxopentanoate decarboxylase | 3-methyl-2-oxopentanoate + H+ + Thiamine diphosphate => 2-Methyl-1-hydroxybutyl-TPP + CO2 | cytosol | 1.2.4.4 | BTHUR0005_RS19880 and BTHUR0005_RS19885 | -
4MOPDC2: 4-methyl-2-oxopentanoate decarboxylase | 4-methyl-2-oxopentanoate + H+ + Thiamine diphosphate => 3-Methyl-1-hydroxybutyl-TPP + CO2 | cytosol | 1.2.4.4 | BTHUR0005_RS19880 and BTHUR0005_RS19885 | -
LPAMMBT | 3-Methyl-1-hydroxybutyl-TPP + lipoamide <=> S-(3-Methylbutanoyl)-dihydrolipoamide + Thiamine diphosphate | cytosol | 1.2.4.4 | BTHUR0005_RS19880 and BTHUR0005_RS19885 | -
ACHBPL: (S)-2-Aceto-2-hydroxybutanoate pyruvate-lyase (carboxylating) | 2-Oxobutanoate + Hydroxy ethyl Thiamin diphosphate <=> (S)-2-Aceto-2-hydroxybutanoate + Thiamine diphosphate | cytosol | 2.2.1.6 | 527027.3.4679_7.peg or 527027.3.4680_6.peg or 527027.3.5200_7.peg or 527027.3.5201_6.peg | -
2AHBUTI: (S)-2-Aceto-2-hydroxybutanoate isomerase | (S)-2-Aceto-2-hydroxybutanoate <=> (R)-3-Hydroxy-3-methyl-2-oxopentanoate | cytosol | 1.1.1.86, 5.4.99.3 | BTHUR0005_RS08825 or BTHUR0005_RS07035 | -
23DHMPO: (R)-2,3-Dihydroxy-3-methylpentanoate:NADP+ oxidoreductase | (R)-2,3-Dihydroxy-3-methylpentanoate + NADP+ <=> (R)-3-Hydroxy-3-methyl-2-oxopentanoate + H+ + NADPH | cytosol | 1.1.1.86 | BTHUR0005_RS08825 or BTHUR0005_RS07035 | -
KARA2: ketol-acid reductoisomerase (2-Acetolactate) | (S)-2-Aceto-2-hydroxybutanoate + H+ + NADPH <=> (R)-2,3-Dihydroxy-3-methylpentanoate + NADP+ | cytosol | 1.1.1.86 | 527027.3.4678.peg or 527027.3.5199.peg | -
DHAD2: Dihydroxy-acid dehydratase (2,3-dihydroxy-3-methylpentanoate) | (R)-2,3-Dihydroxy-3-methylpentanoate => 3-methyl-2-oxopentanoate + H2O | cytosol | 4.2.1.9 | 527027.3.5198.peg | -
ILETA: Isoleucine Transaminase | 2-Oxoglutarate + L-isoleucine <=> 3-methyl-2-oxopentanoate + L-glutamate | cytosol | 2.6.1.42 | 527027.3.4681_18.peg or 527027.3.5202_18.peg | -
LEUTA: Leucine Transaminase | 2-Oxoglutarate + L-leucine <=> 4-methyl-2-oxopentanoate + L-glutamate | cytosol | 2.6.1.42, 2.6.1.6, 2.6.1.67 | 527027.3.4681_18.peg or 527027.3.5202_18.peg | -
VALTA: Valine Transaminase | 2-Oxoglutarate + L-valine <=> 3-methyl-2-oxobutanoate + L-glutamate | cytosol | 2.6.1.42, 2.6.1.6 | 527027.3.4681_18.peg or 527027.3.5202_18.peg | -
3MOBS: 3-methyl-2-oxobutanoate synthase | 3-Carboxy-3-hydroxy-4-methylpentanoate + CoA + H+ <=> 3-methyl-2-oxobutanoate + Acetyl-CoA + H2O | cytosol | 2.3.3.13, 4.1.3.12 | 527027.3.4677.peg | -
ACLS_a: pyruvatethiamin diphosphate acetaldehydetransferase | H+ + Pyruvate + Thiamine diphosphate => CO2 + Hydroxy ethyl Thiamin diphosphate | cytosol | 2.2.1.6 | (BTHUR0005_RS11575 or BTHUR0005_RS32530) or ((BTHUR0005_RS07040 or BTHUR0005_RS08830) and (BTHUR0005_RS07045 or BTHUR0005_RS08835)) or BTHUR0005_RS04365 or (BTHUR0005_RS18615 and BTHUR0005_RS18610) | -
ACLS_b: 2-Acetolactate pyruvate-lyase (carboxylating) | (S)-2-Acetolactate + Thiamine diphosphate <=> Hydroxy ethyl Thiamin diphosphate + Pyruvate | cytosol | 2.2.1.6 | 527027.3.4679_7.peg or 527027.3.4680_6.peg or 527027.3.5200_7.peg or 527027.3.5201_6.peg | -
LPAMS: Lipoamide synthase | S-Acetyldihydrolipoamide + Thiamine diphosphate => Hydroxy ethyl Thiamin diphosphate + lipoamide | cytosol | 1.2.4.1 | BTHUR0005_RS18615 and BTHUR0005_RS18610 | -
3HBCOAHL: 3-hydroxyisobutyryl-CoA hydrolase | (S)-3-Hydroxyisobutyryl-CoA + H2O => 3-hydroxy-2-methylpropanoate + CoA + H+ | cytosol | 3.1.2.4 | BTHUR0005_RS10980 | -
HIBD: 3 hydroxyisobutyrate dehydrogenase | 3-hydroxy-2-methylpropanoate + NAD+ => 2-methyl-3-oxopropanoate + H+ + NADH | cytosol | 1.1.1.31 | BTHUR0005_RS10965 or (BTHUR0005_RS13920 or BTHUR0005_RS23925) | -
MMSAD1: methylmalonate-semialdehyde dehydrogenase | 2-methyl-3-oxopropanoate + CoA + NAD+ => CO2 + NADH + Propanoyl-CoA | cytosol | 1.2.1.27 | BTHUR0005_RS10970 | -
ACOAD20: (S)-2-methylbutanoyl-CoA:oxygen 2,3-oxidoreductase | 2 2-methylbutanoyl-CoA(4-) + O2 => 2 2-methylcrotonoyl-CoA(4-) + 2 H2O | cytosol | 1.3.8.1 | BTHUR0005_RS04530 or (BTHUR0005_RS25765 or BTHUR0005_RS14230 or BTHUR0005_RS23935 or BTHUR0005_RS10960 or BTHUR0005_RS25760) | -
ACOAD8: 3-Methylbutanoyl-CoA:(acceptor) 2,3-oxidoreductase | FAD + Isovaleryl-CoA <=> 3-methylbut-2-enoyl-CoA(4-) + FADH2 | cytosol | 1.3.8.4 | BTHUR0005_RS11795 | -
MCCCr: Methylcrotonyl-CoA carboxylase | 3-methylbut-2-enoyl-CoA(4-) + ATP + Bicarbonate <=> trans-3-methylglutaconyl-CoA(5-) + ADP + H+ + phosphate | cytosol | 6.4.1.4 | BTHUR0005_RS11820 and BTHUR0005_RS11800 | -
MGCOAH: (S)-3-Hydroxy-3-methylglutaryl-CoA hydro-lyase | Hydroxymethylglutaryl-CoA <=> trans-3-methylglutaconyl-CoA(5-) + H2O | cytosol | 4.2.1.18 | BTHUR0005_RS11815 | -
ACOADH2: acyl-CoA dehydrogenase (Isobutiryl-CoA) | 2 isobutyryl-CoA(4-) + O2 => 2 2-Methylprop-2-enoyl-CoA + 2 H2O | cytosol | 1.3.8.1 | BTHUR0005_RS23935 or BTHUR0005_RS14230 or BTHUR0005_RS25765 or BTHUR0005_RS25760 or BTHUR0005_RS10960 | -
DHAD1: dihydroxy-acid dehydratase (2,3-dihydroxy-3-methylbutanoate) | (R)-2,3-Dihydroxy-3-methylbutanoate => 3-methyl-2-oxobutanoate + H2O | cytosol | 4.2.1.9 | 527027.3.5198.peg | -
IPMD2: (2R,3S)-3-methylmalate:NAD+ oxidoreductase | D-erythro-3-Methylmalate + NAD+ => 2-Oxobutanoate + CO2 + NADH | cytosol | - | 527027.3.4676.peg | -
IPMDr: 3-isopropylmalate dehydrogenase (EC 1.1.1.85) | 3-Carboxy-2-hydroxy-4-methylpentanoate + NAD+ <=> 3-Carboxy-4-methyl-2-oxopentanoate + H+ + NADH | cytosol | 1.1.1.85 | 527027.3.4676.peg | -
OMCDC: 2-Oxo-4-methyl-3-carboxypentanoate decarboxylation | 3-Carboxy-4-methyl-2-oxopentanoate + H+ => 4-methyl-2-oxopentanoate + CO2 | cytosol | 1.1.1.85 | - | -
IPPMIa: 3-isopropylmalate dehydratase | 3-Carboxy-2-hydroxy-4-methylpentanoate <=> 2-Isopropylmaleate + H2O | cytosol | 4.2.1.33 | 527027.3.4674_16.peg or 527027.3.4675_15.peg | -
IPPMIb: 2-isopropylmalate hydratase | 2-Isopropylmaleate + H2O <=> 3-Carboxy-3-hydroxy-4-methylpentanoate | cytosol | 4.2.1.33 | 527027.3.4674_16.peg or 527027.3.4675_15.peg | -
KARA1: ketol-acid reductoisomerase (2,3-dihydroxy-3-methylbutanoate) | (R)-2,3-Dihydroxy-3-methylbutanoate + NADP+ <=> (S)-2-Acetolactate + H+ + NADPH | cytosol | 1.1.1.86 | 527027.3.4678.peg or 527027.3.5199.peg | -
ALACI: (S)-2-Acetolactate isomerase | (S)-2-Acetolactate <=> 2-Oxo-3-hydroxyisovalerate | cytosol | 5.4.99.3, 1.1.1.86 | 527027.3.4678.peg or 527027.3.5199.peg | -
KARA3: ketol-acid reductoisomerase (2,3-dihydroxy-3-methylbutanoate) | (R)-2,3-Dihydroxy-3-methylbutanoate + NADP+ <=> 2-Oxo-3-hydroxyisovalerate + H+ + NADPH | cytosol | 1.1.1.86 | 527027.3.4678.peg or 527027.3.5199.peg | -
LLEUD: L-leucine:NAD+ oxidoreductase(deaminating) irreversible | H2O + L-leucine + NAD+ => 4-methyl-2-oxopentanoate + H+ + NADH + Ammonium | cytosol | - | BTHUR0005_RS19900 | -
L_ILE3MRi: ile-L[c]:nad[c]+ oxidoreductase(deaminating) irreversible | H2O + L-isoleucine + NAD+ => 3-methyl-2-oxopentanoate + H+ + NADH + Ammonium | cytosol | - | BTHUR0005_RS19900 | -
MACCOAT: 2-Methylacetyl-CoA thiolase | 2-methylacetoacetyl-CoA(4-) + CoA => Acetyl-CoA + Propanoyl-CoA | cytosol | 2.3.1.16 | BTHUR0005_RS25775 or (BTHUR0005_RS16805 or BTHUR0005_RS23930 or BTHUR0005_RS19560 or BTHUR0005_RS13930) | -
MMSAD3: methylmalonate-semialdehyde dehydrogenase (malonic semialdehyde) | CoA + 3-oxopropanoate + NAD+ => Acetyl-CoA + CO2 + NADH | cytosol | 1.2.1.27 | BTHUR0005_RS10970 | -